Phenylobacterium-zucineum (paromita98/RECONSTRUCTION-OF-GENOME-SCALE-METABOLIC-MODEL): oleate beta-oxidation
Organism: Phenylobacterium zucineum
113 reactions and 16 genes.

- CoA + 3-Oxoadipyl-CoA → Acetyl-CoA + Succinyl-CoA in the cytosol. Succinyl-CoA:acetyl-CoA C-acyltransferase (EC 2.3.1.9, 2.3.1.16), encoded by NC_011144_1_3651537_3652730 or NC_011144_1_438649_439815.
- 2 Acetyl-CoA ⇌ CoA + Acetoacetyl-CoA in the cytosol. Acetyl-CoA:acetyl-CoA C-acetyltransferase (EC 2.3.1.9), encoded by NC_011144_1_1249111_1247864 or NC_011144_1_2245783_2244569 or NC_011144_1_2677146_2675965 or NC_011144_1_2871891_2870728 or NC_011144_1_3651534_3652730 or NC_011144_1_438655_439815 or NC_011144_1_840349_839177.
- NAD + (S)-3-Hydroxybutyryl-CoA ⇌ H+ + NADH + Acetoacetyl-CoA in the cytosol. (S)-3-Hydroxybutanoyl-CoA:NAD+ oxidoreductase (EC 1.1.1.35), encoded by NC_011144_1_3649523_3651433.
- Acetyl-CoA + Propionyl-CoA ⇌ CoA + 2-Methylacetoacetyl-CoA in the cytosol. acetyl-CoA:propanoyl-CoA 2-C-acetyltransferase (EC 2.3.1.9, 2.3.1.16), encoded by NC_011144_1_3651537_3652730 or NC_011144_1_438649_439815.
- Acetyl-CoA + Butyryl-CoA ⇌ CoA + 3-Oxohexanoyl-CoA in the cytosol. butanoyl-CoA:acetyl-CoA C-butanoyltransferase (EC 2.3.1.9, 2.3.1.16), encoded by NC_011144_1_3651537_3652730 or NC_011144_1_438649_439815.
- NAD + (S)-Hydroxyhexanoyl-CoA ⇌ H+ + NADH + 3-Oxohexanoyl-CoA in the cytosol. (S)-Hydroxyhexanoyl-CoA:NAD+ oxidoreductase (EC 1.1.1.35), encoded by NC_011144_1_3649523_3651433.
- Acetyl-CoA + Octanoyl-CoA ⇌ CoA + 3-Oxodecanoyl-CoA in the cytosol. Octanoyl-CoA:acetyl-CoA C-acyltransferase (EC 2.3.1.9, 2.3.1.16), encoded by NC_011144_1_3651537_3652730 or NC_011144_1_438649_439815.
- NAD + (S)-Hydroxydecanoyl-CoA ⇌ H+ + NADH + 3-Oxodecanoyl-CoA in the cytosol. (S)-Hydroxydecanoyl-CoA:NAD+ oxidoreductase (EC 1.1.1.35), encoded by NC_011144_1_3649523_3651433.
- Acetyl-CoA + Myristoyl-CoA ⇌ CoA + 3-Oxopalmitoyl-CoA in the cytosol. myristoyl-CoA:acetylCoA C-myristoyltransferase (EC 2.3.1.9, 2.3.1.16), encoded by NC_011144_1_3651537_3652730 or NC_011144_1_438649_439815.
- NAD + (S)-3-Hydroxyhexadecanoyl-CoA ⇌ H+ + NADH + 3-Oxopalmitoyl-CoA in the cytosol. (S)-3-Hydroxyhexadecanoyl-CoA:NAD+ oxidoreductase (EC 1.1.1.35), encoded by NC_011144_1_3649523_3651433.
- Acetyl-CoA + Decanoyl-CoA ⇌ CoA + 3-Oxododecanoyl-CoA in the cytosol. Decanoyl-CoA:acetyl-CoA C-acyltransferase (EC 2.3.1.9, 2.3.1.16), encoded by NC_011144_1_3651537_3652730 or NC_011144_1_438649_439815.
- NAD + (S)-3-Hydroxydodecanoyl-CoA ⇌ H+ + NADH + 3-Oxododecanoyl-CoA in the cytosol. (S)-3-Hydroxydodecanoyl-CoA:NAD+ oxidoreductase (EC 1.1.1.35), encoded by NC_011144_1_3649523_3651433.
- Acetyl-CoA + Hexanoyl-CoA ⇌ CoA + 3-Oxooctanoyl-CoA in the cytosol. Hexanoyl-CoA:acetyl-CoA C-acyltransferase (EC 2.3.1.9, 2.3.1.16), encoded by NC_011144_1_3651537_3652730 or NC_011144_1_438649_439815.
- NAD + (S)-Hydroxyoctanoyl-CoA ⇌ H+ + NADH + 3-Oxooctanoyl-CoA in the cytosol. (S)-Hydroxyoctanoyl-CoA:NAD+ oxidoreductase (EC 1.1.1.35), encoded by NC_011144_1_3649523_3651433.
- CoA + Benzoyl acetyl-CoA ⇌ H+ + Acetyl-CoA + Benzoyl-CoA in the cytosol. rxn03796 (EC 2.3.1.9, 2.3.1.16), encoded by NC_011144_1_3651537_3652730 or NC_011144_1_438649_439815.
- Acetyl-CoA + Acyl-CoA ⇌ CoA + 3-Oxoacyl-CoA in the cytosol. Acyl-CoA:acetyl-CoA C-acyltransferase (EC 2.3.1.9, 2.3.1.16), encoded by NC_011144_1_3651537_3652730 or NC_011144_1_438649_439815.
- NAD + (S)-3-Hydroxyacyl-CoA ⇌ H+ + NADH + 3-Oxoacyl-CoA in the cytosol. (3S)-3-Hydroxyacyl-CoA:NAD+ oxidoreductase (EC 1.1.1.35), encoded by NC_011144_1_3649523_3651433.
- Acetyl-CoA + Lauroyl-CoA ⇌ CoA + 3-Oxotetradecanoyl-CoA in the cytosol. Lauroyl-CoA:acetyl-CoA C-acyltransferase (EC 2.3.1.9, 2.3.1.16), encoded by NC_011144_1_3651537_3652730 or NC_011144_1_438649_439815.
- H+ + NADH + 3-Oxotetradecanoyl-CoA → NAD + (S)-3-Hydroxytetradecanoyl-CoA in the cytosol. (S)-3-Hydroxytetradecanoyl-CoA:NAD+ oxidoreductase (EC 1.1.1.35), encoded by NC_011144_1_3649523_3651433.
- (S)-3-Hydroxytetradecanoyl-CoA ⇌ H2O + (2E)-Tetradecenoyl-CoA in the cytosol. (S)-3-Hydroxytetradecanoyl-CoA hydro-lyase (EC 4.2.1.17), encoded by NC_011144_1_3649514_3651364.
- H+ + FAD + Myristoyl-CoA ⇌ FADH2 + (2E)-Tetradecenoyl-CoA in the cytosol. Tetradecanoyl-CoA:(acceptor) 2,3-oxidoreductase (EC 1.3.8.8), encoded by NC_011144_1_3796835_3798613 or NC_011144_1_592058_590484.
- Acetyl-CoA + OPC6-CoA ⇌ CoA + 3-Oxo-OPC8-CoA in the cytosol. rxn07681 (EC 2.3.1.9, 2.3.1.16), encoded by NC_011144_1_3651537_3652730 or NC_011144_1_438649_439815.
- NAD + 3-Hydroxy-OPC8-CoA ⇌ H+ + NADH + 3-Oxo-OPC8-CoA in the cytosol. rxn07680 (EC 1.1.1.35), encoded by NC_011144_1_3649523_3651433.
- Acetyl-CoA + OPC4-CoA ⇌ CoA + 3-Oxo-OPC6-CoA in the cytosol. rxn07685 (EC 2.3.1.9, 2.3.1.16), encoded by NC_011144_1_3651537_3652730 or NC_011144_1_438649_439815.
- NAD + 3-Hydroxy-OPC6-CoA ⇌ H+ + NADH + 3-Oxo-OPC6-CoA in the cytosol. rxn07684 (EC 1.1.1.35), encoded by NC_011144_1_3649523_3651433.
- Acetyl-CoA + (+)-7-Isojasmonic acid CoA ⇌ CoA + 3-Oxo-OPC4-CoA in the cytosol. rxn07689 (EC 2.3.1.9, 2.3.1.16), encoded by NC_011144_1_3651537_3652730 or NC_011144_1_438649_439815.
- NAD + 3-Hydroxy-OPC4-CoA ⇌ H+ + NADH + 3-Oxo-OPC4-CoA in the cytosol. rxn07688 (EC 1.1.1.35), encoded by NC_011144_1_3649523_3651433.
- Acetyl-CoA + (4Z,7Z,10Z,13Z,16Z,19Z)-Docosahexaenoyl-CoA ⇌ CoA + (6Z,9Z,12Z,15Z,18Z,21Z)-3-Oxotetracosahexa-6,9,12,15,18,21-enoyl-CoA in the cytosol. rxn07727 (EC 2.3.1.9, 2.3.1.16), encoded by NC_011144_1_3651537_3652730 or NC_011144_1_438649_439815.
- NAD + (6Z,9Z,12Z,15Z,18Z,21Z)-3-Hydroxytetracosahexa-6,9,12,15,18,21- enoyl-CoA ⇌ H+ + NADH + (6Z,9Z,12Z,15Z,18Z,21Z)-3-Oxotetracosahexa-6,9,12,15,18,21-enoyl-CoA in the cytosol. rxn07726 (EC 1.1.1.35, 1.1.1.211), encoded by NC_011144_1_3649514_3651364.
- Acetyl-CoA + (4Z,7Z,10Z,13Z,16Z)-Docosapentaenoyl-CoA ⇌ CoA + (6Z,9Z,12Z,15Z,18Z)-3-Oxotetracosapenta-6,9,12,15,18-enoyl-CoA in the cytosol. rxn07743 (EC 2.3.1.9, 2.3.1.16), encoded by NC_011144_1_3651537_3652730 or NC_011144_1_438649_439815.
- NAD + (6Z,9Z,12Z,15Z,18Z)-3-Hydroxytetracosapenta-6,9,12,15,18-enoyl-CoA ⇌ H+ + NADH + (6Z,9Z,12Z,15Z,18Z)-3-Oxotetracosapenta-6,9,12,15,18-enoyl-CoA in the cytosol. rxn07742 (EC 1.1.1.35, 1.1.1.211), encoded by NC_011144_1_3649514_3651364.
- CoA + 7-Methyl-3-oxo-6-octenoyl-CoA ⇌ Acetyl-CoA + 5-Methylhex-4-enoyl-CoA in the cytosol. 7-methyl-3-oxo-6-octenoyl-CoA:acetyl-CoA C-acyltransferase (EC 2.3.1.9, 2.3.1.16), encoded by NC_011144_1_3651537_3652730 or NC_011144_1_438649_439815.
- CoA + 5-Methyl-3-oxo-4-hexenoyl-CoA ⇌ H+ + Acetyl-CoA + Dimethylacryloyl-CoA in the cytosol. 3-methylcrotonyl-CoA:acetyl-CoA C-acyltransferase (EC 2.3.1.9, 2.3.1.16), encoded by NC_011144_1_3651537_3652730 or NC_011144_1_438649_439815.
- 3-Hydroxyisovaleryl-CoA ⇌ H+ + H2O + Dimethylacryloyl-CoA in the cytosol. 3-Hydroxyisopentyl-CoA hydro-lyase (EC 4.2.1.17), encoded by NC_011144_1_3649514_3651364.
- ATP + CoA + Butyrate → H+ + AMP + PPi + Butyryl-CoA in the cytosol. Butanoate:CoA ligase (AMP-forming) (EC 6.2.1.2, 6.2.1.3), encoded by NC_011144_1_2306862_2308418 or NC_011144_1_2389180_2390715.
- ATP + CoA + Palmitate → H+ + AMP + PPi + Palmitoyl-CoA in the cytosol. Palmitate:CoA ligase (AMP-forming) (EC 6.2.1.2, 6.2.1.3), encoded by NC_011144_1_2306862_2308418 or NC_011144_1_2389180_2390715.
- H+ + FAD + Palmitoyl-CoA → FADH2 + (2E)-Hexadecenoyl-CoA in the cytosol. Palmitoyl-CoA:oxygen 2-oxidoreductase (EC 1.3.8.8), encoded by NC_011144_1_3796835_3798613 or NC_011144_1_592058_590484.
- (S)-3-Hydroxyhexadecanoyl-CoA ⇌ H2O + (2E)-Hexadecenoyl-CoA in the cytosol. (S)-3-Hydroxyhexadecanoyl-CoA hydro-lyase (EC 4.2.1.17), encoded by NC_011144_1_3649514_3651364.
- O2 + 2 Isobutyryl-CoA → 2 H2O + 2 Methacrylyl-CoA in the cytosol. 2-Methylpropanoyl-CoA:oxygen 2,3-oxidoreductase (EC 1.3.8.1), encoded by NC_011144_1_3796835_3798613 or NC_011144_1_592058_590484.
- H2O + Methacrylyl-CoA ⇌ (S)-3-Hydroxyisobutyryl-CoA in the cytosol. (S)-3-Hydroxyisobutyryl-CoA hydro-lyase (EC 4.2.1.17), encoded by NC_011144_1_3649514_3651364.
- H+ + H2O + Methacrylyl-CoA ⇌ 3-Hydroxyisobutyryl-CoA in the cytosol. Enoyl-CoA hydratase (EC 4.2.1.17), encoded by NC_011144_1_3649514_3651364.
- (S)-3-Hydroxybutyryl-CoA ⇌ H2O + Crotonyl-CoA in the cytosol. (S)-3-Hydroxybutanoyl-CoA hydro-lyase (EC 4.2.1.150), no gene assigned.
- Crotonyl-CoA + FADH2 → H+ + FAD + Butyryl-CoA in the cytosol. Butanoyl-CoA:oxygen 2-oxidoreductase (EC 1.3.8.1), encoded by NC_011144_1_3796835_3798613 or NC_011144_1_592058_590484.
- (R)-3-Hydroxybutanoyl-CoA ⇌ H2O + Crotonyl-CoA in the cytosol. (3R)-3-Hydroxybutanoyl-CoA hydro-lyase (EC 4.2.1.150), no gene assigned.
- H+ + H2O + Crotonyl-CoA ⇌ 3-Hydroxybutanoyl-CoA in the cytosol. rxn03874 (EC 4.2.1.150), no gene assigned.
- 3-Hydroxypropanoyl-CoA ⇌ H2O + Acrylyl-CoA in the cytosol. 3-Hydroxypropionyl-CoA hydro-lyase (EC 4.2.1.17), encoded by NC_011144_1_3649514_3651364.
- O2 + 2 2-Methylbutyryl-CoA → 2 H2O + 2 Tiglyl-CoA in the cytosol. (S)-2-methylbutanoyl-CoA:oxygen 2,3-oxidoreductase (EC 1.3.8.1), encoded by NC_011144_1_3796835_3798613 or NC_011144_1_592058_590484.
- 2-methyl-3-hydroxy-butyryl-CoA ⇌ H2O + Tiglyl-CoA in the cytosol. (2S,3S)-3-Hydroxy-2-methylbutanoyl-CoA hydro-liase (EC 4.2.1.17), encoded by NC_011144_1_3649514_3651364.
- H+ + H2O + Tiglyl-CoA ⇌ 3-Hydroxy-2-methyl-butyryl-CoA in the cytosol. Enoyl-CoA-hydratase-1 (EC 4.2.1.17), encoded by NC_011144_1_3649514_3651364.
- (3Z)-Dodecenoyl-CoA ⇌ H+ + (2E)-Dodecenoyl-CoA in the cytosol. 3-cis-Dodecenoyl-CoA delta3-cis-delta2-trans-isomerase (EC 5.3.3.8), encoded by NC_011144_1_3649514_3651364.
- H+ + FAD + Lauroyl-CoA ⇌ FADH2 + (2E)-Dodecenoyl-CoA in the cytosol. Lauroyl-CoA:(acceptor) 2,3-oxidoreductase (EC 1.3.8.8), encoded by NC_011144_1_3796835_3798613 or NC_011144_1_592058_590484.
- (S)-3-Hydroxydodecanoyl-CoA ⇌ H2O + (2E)-Dodecenoyl-CoA in the cytosol. (S)-3-Hydroxydodecanoyl-CoA hydro-lyase (EC 4.2.1.17), encoded by NC_011144_1_3649514_3651364.
- (S)-Hydroxydecanoyl-CoA ⇌ H2O + (2E)-Decenoyl-CoA in the cytosol. (S)-Hydroxydecanoyl-CoA hydro-lyase (EC 4.2.1.17), encoded by NC_011144_1_3649514_3651364.
- H+ + FAD + Decanoyl-CoA ⇌ FADH2 + (2E)-Decenoyl-CoA in the cytosol. Decanoyl-CoA:(acceptor) 2,3-oxidoreductase (EC 1.3.8.8), encoded by NC_011144_1_3796835_3798613 or NC_011144_1_592058_590484.
- (S)-Hydroxyoctanoyl-CoA ⇌ H2O + (2E)-Octenoyl-CoA in the cytosol. (S)-Hydroxyoctanoyl-CoA hydro-lyase (EC 4.2.1.17), encoded by NC_011144_1_3649514_3651364.
- H+ + FAD + Octanoyl-CoA ⇌ FADH2 + (2E)-Octenoyl-CoA in the cytosol. Octanoyl-CoA:oxygen 2-oxidoreductase (EC 1.3.8.8), encoded by NC_011144_1_3796835_3798613 or NC_011144_1_592058_590484.
- (S)-Hydroxyhexanoyl-CoA ⇌ H2O + (2E)-Hexenoyl-CoA in the cytosol. (S)-Hydroxyhexanoyl-CoA hydro-lyase (EC 4.2.1.17), encoded by NC_011144_1_3649514_3651364.
- H+ + FAD + Hexanoyl-CoA ⇌ FADH2 + (2E)-Hexenoyl-CoA in the cytosol. Hexanoyl-CoA:(acceptor) 2,3-oxidoreductase (EC 1.3.8.8), encoded by NC_011144_1_3796835_3798613 or NC_011144_1_592058_590484.
- cis,cis-3,6-Dodecadienoyl-CoA ⇌ trans,cis-Lauro-2,6-dienoyl-CoA in the cytosol. cis,cis-3,6-Dodecadienoyl-CoA delta3-cis-delta2-trans-isomerase (EC 5.3.3.8), encoded by NC_011144_1_3649514_3651364.
- NAD + 3alpha,7alpha,24-Trihydroxy-5beta-cholestanoyl-CoA ⇌ H+ + NADH + 3alpha,7alpha-Dihydroxy-5beta-24-oxocholestanoyl-CoA in the cytosol. 3alpha,7alpha,24-trihydroxy-5beta-cholestanoyl-CoA:NAD+ oxidoreductase (EC 1.1.1.35), encoded by NC_011144_1_3649523_3651433.
- CoA + 3alpha,7alpha-Dihydroxy-5beta-24-oxocholestanoyl-CoA → Propionyl-CoA + Chenodeoxyglycocholoyl-CoA in the cytosol. acetyl-CoA C-acyltransferase, putative / 3-ketoacyl-CoA thiolase, putative (EC 2.3.1.9, 2.3.1.16), encoded by NC_011144_1_3651537_3652730 or NC_011144_1_438649_439815.
- NAD + 3alpha,7alpha,12alpha,24-Tetrahydroxy-5beta-cholestanoyl-CoA ⇌ H+ + NADH + 3alpha,7alpha,12alpha-Trihydroxy-5beta-24-oxocholestanoyl-CoA in the cytosol. 3alpha,7alpha,12alpha,24-tetrahydroxy-5beta-cholestanoyl-CoA:NAD+ oxidoreductase (EC 1.1.1.35), encoded by NC_011144_1_3649523_3651433.
- NAD + (24R,25R)-3alpha,7alpha,12alpha,24-Tetrahydroxy-5beta-cholestan-26- oyl-CoA ⇌ H+ + NADH + 3alpha,7alpha,12alpha-Trihydroxy-5beta-24-oxocholestanoyl-CoA in the cytosol. 3alpha,7alpha,12alpha,24-tetrahydroxy-5beta-cholestanoyl-CoA:NAD+ oxidoreductase (EC 1.1.1.35), encoded by NC_011144_1_3649523_3651433.
- NAD + (Hydroxymethylphenyl)succinyl-CoA ⇌ H+ + NADH + Benzoylsuccinyl-CoA in the cytosol. (3S)-3-Hydroxyacyl-CoA:NAD+ oxidoreductase (EC 1.1.1.35), encoded by NC_011144_1_3649523_3651433.
- H2O + cis-2-Methyl-5-isopropylhexa-2,5-dienoyl-CoA ⇌ 3-Hydroxy-2,6-dimethyl-5-methylene-heptanoyl-CoA in the cytosol. cis-2-Methyl-5-isopropylhexa-2,5-dienoyl-CoA hydro-lyase (EC 4.2.1.17), encoded by NC_011144_1_3649514_3651364.
- H2O + trans-2-Methyl-5-isopropylhexa-2,5-dienoyl-CoA ⇌ 3-Hydroxy-2,6-dimethyl-5-methylene-heptanoyl-CoA in the cytosol. trans-2-Methyl-5-isopropylhexa-2,5-dienoyl-CoA hydro-lyase (EC 4.2.1.17), encoded by NC_011144_1_3649514_3651364.
- H+ + NADH + 3-Oxoadipyl-CoA → NAD + (3S)-3-Hydroxyadipyl-CoA in the cytosol. (S)-3-hydroxyacyl-CoA:NAD+ oxidoreductase (EC 1.1.1.35), encoded by NC_011144_1_3649523_3651433.
- H2O + 5-Carboxy-2-pentenoyl-CoA ⇌ H+ + (3S)-3-Hydroxyadipyl-CoA in the cytosol. (3S)-3-hydroxyacyl-CoA hydro-lyase (EC 4.2.1.17), encoded by NC_011144_1_3649514_3651364.
- ATP + CoA + fa1 → AMP + PPi + fa1coa in the cytosol. FACOAL140(ISO) (EC 6.2.1.2, 6.2.1.3), encoded by NC_011144_1_2306862_2308418 or NC_011144_1_2389180_2390715.
- ATP + CoA + fa4 → AMP + PPi + fa4coa in the cytosol. FACOAL150(anteiso) (EC 6.2.1.2, 6.2.1.3), encoded by NC_011144_1_2306862_2308418 or NC_011144_1_2389180_2390715.
- ATP + CoA + fa3 → AMP + PPi + fa3coa in the cytosol. FACOAL150(ISO) (EC 6.2.1.2, 6.2.1.3), encoded by NC_011144_1_2306862_2308418 or NC_011144_1_2389180_2390715.
- ATP + CoA + fa6 → AMP + PPi + fa6coa in the cytosol. FACOAL160(ISO) (EC 6.2.1.2, 6.2.1.3), encoded by NC_011144_1_2306862_2308418 or NC_011144_1_2389180_2390715.
- ATP + CoA + fa12 → AMP + PPi + fa12coa in the cytosol. FACOAL170(anteiso) (EC 6.2.1.2, 6.2.1.3), encoded by NC_011144_1_2306862_2308418 or NC_011144_1_2389180_2390715.
- ATP + CoA + fa11 → AMP + PPi + fa11coa in the cytosol. FACOAL170(ISO) (EC 6.2.1.2, 6.2.1.3), encoded by NC_011144_1_2306862_2308418 or NC_011144_1_2389180_2390715.
- ATP + CoA + Myristic acid → H+ + AMP + PPi + Myristoyl-CoA in the cytosol. acyl-coenzyme A ligase (EC 6.2.1.2, 6.2.1.3), encoded by NC_011144_1_2306862_2308418 or NC_011144_1_2389180_2390715.
- (S)-3-Hydroxyacyl-CoA ⇌ H2O + trans-2-Enoyl-CoA in the cytosol. (3S)-3-Hydroxyacyl-CoA hydro-lyase (EC 4.2.1.17), encoded by NC_011144_1_3649514_3651364.
- (R)-3-Hydroxyacyl-CoA ⇌ H2O + cis-2,3-Dehydroacyl-CoA in the cytosol. (3R)-3-Hydroxyacyl-CoA hydro-lyase (EC 4.2.1.17), encoded by NC_011144_1_3649514_3651364.
- 3-Hydroxy-OPC8-CoA ⇌ H2O + trans-2-Enoyl-OPC8-CoA in the cytosol. rxn07679 (EC 4.2.1.17), encoded by NC_011144_1_3649514_3651364.
- 3-Hydroxy-OPC6-CoA ⇌ H2O + trans-2-Enoyl-OPC6-CoA in the cytosol. rxn07683 (EC 4.2.1.17), encoded by NC_011144_1_3649514_3651364.
- 3-Hydroxy-OPC4-CoA ⇌ H2O + trans-2-Enoyl-OPC4-CoA in the cytosol. rxn07687 (EC 4.2.1.17), encoded by NC_011144_1_3649514_3651364.
- H2O + (2E)-5-Methylhexa-2,4-dienoyl-CoA ⇌ 3-Hydroxy-5-methylhex-4-enoyl-CoA in the cytosol. 3-hydroxy-5-methylhex-4-enoyl-CoA hydro-lyase (EC 4.2.1.17), encoded by NC_011144_1_3649514_3651364.
- NAD + 3-Hydroxy-5-methylhex-4-enoyl-CoA ⇌ H+ + NADH + 5-Methyl-3-oxo-4-hexenoyl-CoA in the cytosol. 3-hydroxy-5-methylhex-4-enoyl-CoA:NAD+ oxidoreductase (EC 1.1.1.35), encoded by NC_011144_1_3649523_3651433.
- (S)-3-Hydroxyoctadecanoyl-CoA ⇌ H2O + (2E)-Octadecenoyl-CoA in the cytosol. 3-hydroxyacyl-CoA dehydratase (3-hydroxyoctadecanoyl-CoA) (EC 4.2.1.17), encoded by NC_011144_1_3649514_3651364.
- ATP [cytosol] + CoA [cytosol] + H+ [extracellular space] + Decanoate [extracellular space] → 2 H+ [cytosol] + AMP [cytosol] + PPi [cytosol] + Decanoyl-CoA [cytosol]. fatty-acid-CoA ligase (decanoate transport via vectoral Co-A coupling) (EC 6.2.1.2, 6.2.1.3), encoded by NC_011144_1_2306862_2308418 or NC_011144_1_2389180_2390715.
- ATP [cytosol] + CoA [cytosol] + H+ [extracellular space] + ddca [extracellular space] → 2 H+ [cytosol] + AMP [cytosol] + PPi [cytosol] + Lauroyl-CoA [cytosol]. fatty-acid-CoA ligase (dodecanoate transport via vectoral Co-A coupling) (EC 6.2.1.2, 6.2.1.3), encoded by NC_011144_1_2306862_2308418 or NC_011144_1_2389180_2390715.
- ATP [cytosol] + CoA [cytosol] + H+ [extracellular space] + Myristic acid [extracellular space] → 2 H+ [cytosol] + AMP [cytosol] + PPi [cytosol] + Myristoyl-CoA [cytosol]. fatty-acid-CoA ligase (tetradecanoate transport via vectoral Co-A coupling) (EC 6.2.1.2, 6.2.1.3), encoded by NC_011144_1_2306862_2308418 or NC_011144_1_2389180_2390715.
- ATP [cytosol] + CoA [cytosol] + H+ [extracellular space] + tetradecenoate [extracellular space] → H+ [cytosol] + AMP [cytosol] + PPi [cytosol] + Tetradecenoyl-CoA [cytosol]. fatty-acid-CoA ligase (tetradecenoate transport via vectoral Co-A coupling) (EC 6.2.1.2, 6.2.1.3), encoded by NC_011144_1_2306862_2308418 or NC_011144_1_2389180_2390715.
- Tetradecenoyl-CoA → H+ + (2E)-Tetradecenoyl-CoA in the cytosol. tetradecenoyl-coa cis-trans isomerization (EC 5.3.3.8), encoded by NC_011144_1_3649514_3651364.
- ATP [cytosol] + CoA [cytosol] + H+ [extracellular space] + Palmitate [extracellular space] → 2 H+ [cytosol] + AMP [cytosol] + PPi [cytosol] + Palmitoyl-CoA [cytosol]. fatty-acid-CoA ligase (hexadecanoate transport via vectoral Co-A coupling) (EC 6.2.1.2, 6.2.1.3), encoded by NC_011144_1_2306862_2308418 or NC_011144_1_2389180_2390715.
- ATP [cytosol] + CoA [cytosol] + H+ [extracellular space] + hexadecenoate [extracellular space] → H+ [cytosol] + AMP [cytosol] + PPi [cytosol] + Hexadecenoyl-CoA [cytosol]. fatty-acid-CoA ligase (hexadecenoate transport via vectoral Co-A coupling) (EC 6.2.1.2, 6.2.1.3), encoded by NC_011144_1_2306862_2308418 or NC_011144_1_2389180_2390715.
- Hexadecenoyl-CoA → H+ + (2E)-Hexadecenoyl-CoA in the cytosol. hexadecenoyl-coa cis-trans isomerization (EC 5.3.3.8), encoded by NC_011144_1_3649514_3651364.
- ATP [cytosol] + CoA [cytosol] + H+ [extracellular space] + ocdca [extracellular space] → 2 H+ [cytosol] + AMP [cytosol] + PPi [cytosol] + strcoa [cytosol]. fatty-acid-CoA ligase (octadecanoate transport via vectoral Co-A coupling) (EC 6.2.1.2, 6.2.1.3), encoded by NC_011144_1_2306862_2308418 or NC_011144_1_2389180_2390715.
- ATP [cytosol] + CoA [cytosol] + H+ [extracellular space] + octadecenoate [extracellular space] → H+ [cytosol] + AMP [cytosol] + PPi [cytosol] + Octadecenoyl-CoA [cytosol]. fatty-acid-CoA ligase (octadecenoate transport via vectoral Co-A coupling) (EC 6.2.1.2, 6.2.1.3), encoded by NC_011144_1_2306862_2308418 or NC_011144_1_2389180_2390715.
- Octadecenoyl-CoA → (2E)-Octadecenoyl-CoA in the cytosol. Octadecenoyl-coa cis-trans isomerization (EC 5.3.3.8), encoded by NC_011144_1_3649514_3651364.
- ATP [cytosol] + CoA [cytosol] + H+ [extracellular space] + Hexanoate [extracellular space] → 2 H+ [cytosol] + AMP [cytosol] + PPi [cytosol] + Hexanoyl-CoA [cytosol]. fatty-acid-CoA ligase (hexanoate transport via vectoral Co-A coupling) (EC 6.2.1.2, 6.2.1.3), encoded by NC_011144_1_2306862_2308418 or NC_011144_1_2389180_2390715.
- ATP [cytosol] + CoA [cytosol] + H+ [extracellular space] + octanoate [extracellular space] → 2 H+ [cytosol] + AMP [cytosol] + PPi [cytosol] + Octanoyl-CoA [cytosol]. fatty-acid-CoA ligase (octanoate transport via vectoral Co-A coupling) (EC 6.2.1.2, 6.2.1.3), encoded by NC_011144_1_2306862_2308418 or NC_011144_1_2389180_2390715.
- NAD + (S)-3-Hydroxyoctadecanoyl-CoA → H+ + NADH + 3-Oxostearoyl-CoA in the cytosol. 3-hydroxyacyl-CoA dehydrogenase (3-oxooctadecanoyl-CoA) (EC 1.1.1.35), encoded by NC_011144_1_3649523_3651433.
- CoA + 3-Oxostearoyl-CoA → H+ + Acetyl-CoA + Palmitoyl-CoA in the cytosol. 3-ketoacyl-CoA thiolase (EC 2.3.1.9, 2.3.1.16), encoded by NC_011144_1_3651537_3652730 or NC_011144_1_438649_439815.
- ATP + CoA + octanoate → H+ + AMP + PPi + Octanoyl-CoA in the cytosol. octanoyl-CoA ligase (EC 6.2.1.2, 6.2.1.3), encoded by NC_011144_1_2306862_2308418 or NC_011144_1_2389180_2390715.
- ATP + CoA + octadecynoate → AMP + PPi + Octadecynoyl-CoA in the cytosol. fatty-acid--CoA ligase (octadecynoate) (EC 6.2.1.2, 6.2.1.3), encoded by NC_011144_1_2306862_2308418 or NC_011144_1_2389180_2390715.
- ATP + CoA + ocdca → H+ + AMP + PPi + strcoa in the cytosol. acyl-coenzyme A ligase (EC 6.2.1.2, 6.2.1.3), encoded by NC_011144_1_2306862_2308418 or NC_011144_1_2389180_2390715.
- ATP + CoA + ddca → H+ + AMP + PPi + Lauroyl-CoA in the cytosol. acyl-coenzyme A ligase (EC 6.2.1.2, 6.2.1.3), encoded by NC_011144_1_2306862_2308418 or NC_011144_1_2389180_2390715.
- ATP + CoA + Decanoate → H+ + AMP + PPi + Decanoyl-CoA in the cytosol. fatty-acid--CoA ligase (decanoate), peroxisomal (EC 6.2.1.2, 6.2.1.3), encoded by NC_011144_1_2306862_2308418 or NC_011144_1_2389180_2390715.
- ATP + CoA + Fatty acid (Iso-C16:1) ⇌ H+ + AMP + PPi + Iso-C16:1 CoA in the cytosol. fatty-acid--CoA ligase (Iso-C16:1) (EC 6.2.1.2, 6.2.1.3), encoded by NC_011144_1_2306862_2308418 or NC_011144_1_2389180_2390715.
- ATP + CoA + Fatty acid (Anteiso-C17:1) ⇌ H+ + AMP + PPi + Anteiso-C17:1 CoA in the cytosol. fatty-acid--CoA ligase (anteiso-C17:1) (EC 6.2.1.2, 6.2.1.3), encoded by NC_011144_1_2306862_2308418 or NC_011144_1_2389180_2390715.
- ATP + CoA + Fatty acid (Iso-C17:1) ⇌ H+ + AMP + PPi + Iso-C17:1 CoA in the cytosol. fatty-acid--CoA ligase (Iso-C17:1) (EC 6.2.1.2, 6.2.1.3), encoded by NC_011144_1_2306862_2308418 or NC_011144_1_2389180_2390715.
- ATP + CoA + fa1 → AMP + PPi + Iso-C14:0 CoA in the cytosol. fatty-acid--CoA ligase (Iso-C14:0) (EC 6.2.1.2, 6.2.1.3), encoded by NC_011144_1_2306862_2308418 or NC_011144_1_2389180_2390715.
- ATP + CoA + fa4 → AMP + PPi + Anteiso-C15:0 CoA in the cytosol. fatty-acid--CoA ligase (anteiso-C15:0) (EC 6.2.1.2, 6.2.1.3), encoded by NC_011144_1_2306862_2308418 or NC_011144_1_2389180_2390715.
- ATP + CoA + fa3 → AMP + PPi + Iso-C15:0 CoA in the cytosol. fatty-acid--CoA ligase (Iso-C15:0) (EC 6.2.1.2, 6.2.1.3), encoded by NC_011144_1_2306862_2308418 or NC_011144_1_2389180_2390715.
- ATP + CoA + fa6 → AMP + PPi + Iso-C16:0 CoA in the cytosol. fatty-acid--CoA ligase (Iso-C16:0) (EC 6.2.1.2, 6.2.1.3), encoded by NC_011144_1_2306862_2308418 or NC_011144_1_2389180_2390715.
- ATP + CoA + fa11 → AMP + PPi + Iso-C17:0 CoA in the cytosol. fatty-acid--CoA ligase (Iso-C17:0) (EC 6.2.1.2, 6.2.1.3), encoded by NC_011144_1_2306862_2308418 or NC_011144_1_2389180_2390715.
- ATP + CoA + Oleate → H+ + AMP + PPi + cis-octadec-9-enoyl-coa in the cytosol. acyl coa transferase (c18:1(c9)) (EC 6.2.1.2, 6.2.1.3), encoded by NC_011144_1_2306862_2308418 or NC_011144_1_2389180_2390715.
- NAD + (2R)-3-hydroxy-2-methylpropanoate ⇌ H+ + NADH + (2S)-2-methyl-3-oxopropanoate in the cytosol. 3-Hydroxy-2-methylpropanoate:NAD+ oxidoreductase (EC 1.1.1.35), encoded by NC_011144_1_3649523_3651433 or NC_011144_1_1883576_1882701.